One subsystem of AGORA2 Bacteroides nov ERR2221300, a genome-scale metabolic model of Bacteroides nov ERR2221300, version 2.01: 7 reactions and 1 gene.

reaction | equation | compartment | EC | gene rule | PMID
adenosylcobyric acid synthase (glutamine-hydrolysing) | Adenosyl cobyrinate diamide + 4 ATP + 4 L-glutamine + 4 H2O -> adenosyl-cobyric acid + 4 ADP + 4 L-glutamate + 4 H+ + 4 phosphate | cytosol | 6.3.5.10 | ERR2221300.contigs.RAST.CDS.2092 | -
Cobinamide adenyltransferase | ATP + Cobinamide + H+ <-> Adenosyl cobinamide + triphosphate(5-) | cytosol | 2.5.1.17 | - | -
Adenosyl cobinamide kinase (GTP) | Adenosyl cobinamide + GTP -> Adenosyl cobinamide phosphate + GDP + H+ | cytosol | 2.7.1.156 | - | -
Adenosyl cobinamide phosphate guanyltransferase | Adenosyl cobinamide phosphate + GTP + H+ -> Adenosine-GDP-cobinamide + Diphosphate | cytosol | 2.7.1.156 | - | -
Adenosylcobalamin 5-phosphate synthase | Adenosine-GDP-cobinamide + N1-(alpha-D-ribosyl)-5,6-dimethylbenzimidazole -> Adenosylcobalamin + GMP + H+ | cytosol | 3.1.3.73 | - | -
Oxygen Independent coproporphyrinogen-III oxidase | 2 S-Adenosyl-L-methionine + Coproporphyrinogen III -> 2 CO2 + 2 5-Deoxyadenosine + 2 L-methionine + Protoporphyrinogen IX | cytosol | 1.3.99.22 | - | -
alpha-ribazole 5-phosphate phosphatase | N1-(5-Phospho-alpha-D-ribosyl)-5,6-dimethylbenzimidazole + H2O -> phosphate + N1-(alpha-D-ribosyl)-5,6-dimethylbenzimidazole | cytosol | 3.1.3.- | - | -

Subsystem: Vitamin B12 metabolism